GCA_010669225.1 (dienerlab/2026_strain_course): stearate biosynthesis II (bacteria and plants)
Organism: an organism or community that the file does not name
114 reactions and 9 genes.

- ATP + CoA + Butyrate -> PPi + H+ + AMP + Butyryl-CoA in the cytosol. Butanoate:CoA ligase (AMP-forming) (EC 6.2.1.2, 6.2.1.3), no gene assigned. KEGG R01176; MetaNetX MNXR106852.
- ATP + CoA + Palmitate -> PPi + H+ + AMP + Palmitoyl-CoA in the cytosol. Palmitate:CoA ligase (AMP-forming) (EC 6.2.1.2, 6.2.1.3), no gene assigned. KEGG R01280; MetaNetX MNXR99153.
- ATP + CoA + fa1 -> PPi + AMP + fa1coa in the cytosol. FACOAL140(ISO) (EC 6.2.1.2, 6.2.1.3), no gene assigned.
- ATP + CoA + fa4 -> PPi + AMP + fa4coa in the cytosol. FACOAL150(anteiso) (EC 6.2.1.2, 6.2.1.3), no gene assigned.
- ATP + CoA + fa3 -> PPi + AMP + fa3coa in the cytosol. FACOAL150(ISO) (EC 6.2.1.2, 6.2.1.3), no gene assigned.
- ATP + CoA + fa6 -> PPi + AMP + fa6coa in the cytosol. FACOAL160(ISO) (EC 6.2.1.2, 6.2.1.3), no gene assigned.
- ATP + CoA + fa12 -> PPi + AMP + fa12coa in the cytosol. FACOAL170(anteiso) (EC 6.2.1.2, 6.2.1.3), no gene assigned.
- ATP + CoA + fa11 -> PPi + AMP + fa11coa in the cytosol. FACOAL170(ISO) (EC 6.2.1.2, 6.2.1.3), no gene assigned.
- H+ + NADH + (2E)-Dodecenoyl-[acp] -> NAD + Dodecanoyl-ACP in the cytosol. Dodecanoyl-[acyl-carrier protein]:malonyl-CoA C-acyltransferase(decarboxylating, oxoacyl- and enoyl-reducing) (EC 1.3.1.9), encoded by CP048627_1_1223 or CP048627_1_1764 or CP048627_1_573. KEGG R04724; MetaNetX MNXR109080.
- H+ + Dodecanoyl-ACP + Malonyl-acyl-carrierprotein- -> CO2 + 3-oxotetradecanoyl-acp + ACP in the cytosol. dodecanoyl-[acyl-carrier-protein]:malonyl-[acyl-carrier-protein] C-acyltransferase (decarboxylating) (EC 2.3.1.179, 2.3.1.41), encoded by CP048627_1_572 or CP048627_1_575 or CP048627_1_578. KEGG R04726; MetaNetX MNXR109082.
- NADP + HMA <-> H+ + NADPH + 3-oxotetradecanoyl-acp in the cytosol. (3R)-3-Hydroxytetradecanoyl-[acyl-carrier-protein]:NADP+ oxidoreductase (EC 2.3.1.85, 2.3.1.86), encoded by CP048627_1_575. KEGG R04566; MetaNetX MNXR94944.
- H2O + Dodecanoyl-ACP -> H+ + ACP + ddca in the cytosol. Dodecanoyl-[acyl-carrier-protein] hydrolase (EC 3.1.2.21), encoded by CP048627_1_1509 or CP048627_1_1670 or CP048627_1_255. KEGG R04014; MetaNetX MNXR108591.
- ATP + CoA + ddca -> PPi + H+ + AMP + Lauroyl-CoA in the cytosol. acyl-coenzyme A ligase (EC 6.2.1.2, 6.2.1.3), no gene assigned. MetaNetX MNXR120051.
- (R)-3-Hydroxybutanoyl-[acyl-carrier protein] -> H2O + But-2-enoyl-[acyl-carrier protein] in the cytosol. (3R)-3-Hydroxybutanoyl-[acyl-carrier-protein] hydro-lyase (EC 4.2.1.59), no gene assigned. KEGG R04428; MetaNetX MNXR94886.
- H+ + NADH + But-2-enoyl-[acyl-carrier protein] -> NAD + Butyryl-ACP in the cytosol. Butyryl-[acyl-carrier protein]:malonyl-CoA C-acyltransferase(decarboxylating, oxoacyl- and enoyl-reducing) (EC 1.3.1.9), encoded by CP048627_1_1223 or CP048627_1_1764 or CP048627_1_573. KEGG R04429; MetaNetX MNXR108883.
- H+ + Butyryl-ACP + Malonyl-acyl-carrierprotein- -> CO2 + 3-Oxohexanoyl-[acp] + ACP in the cytosol. butyryl-[acyl-carrier protein]:malonyl-[acyl-carrier-protein] C-acyltransferase (decarboxylating) (EC 2.3.1.179, 2.3.1.41), encoded by CP048627_1_572 or CP048627_1_575 or CP048627_1_578. KEGG R04952; MetaNetX MNXR109245.
- NADP + D-3-Hydroxyhexanoyl-[acp] <-> H+ + NADPH + 3-Oxohexanoyl-[acp] in the cytosol. (3R)-3-Hydroxyhexanoyl-[acyl-carrier-protein]:NADP+ oxidoreductase (EC 2.3.1.85, 2.3.1.86), encoded by CP048627_1_575. KEGG R04953; MetaNetX MNXR94952.
- (R)-3-Hydroxyacyl-[acyl-carrier protein] <-> H2O + But-2-enoyl-[acyl-carrier protein] in the cytosol. 3-hydroxyacyl-[acyl-carrier-protein] dehydratase (n-C4:0) (EC 4.2.1.59), no gene assigned.
- D-3-Hydroxyhexanoyl-[acp] <-> H2O + (2E)-Hexenoyl-[acp] in the cytosol. (3R)-3-Hydroxybutanoyl-[acyl-carrier-protein] hydro-lyase (EC 2.3.1.85, 2.3.1.86), encoded by CP048627_1_575. KEGG R04954; MetaNetX MNXR94887.
- H+ + NADH + (2E)-Hexenoyl-[acp] -> NAD + Hexanoyl-ACP in the cytosol. Hexanoyl-[acyl-carrier protein]:malonyl-CoA C-acyltransferase(decarboxylating, oxoacyl- and enoyl-reducing) (EC 1.3.1.9), encoded by CP048627_1_1223 or CP048627_1_1764 or CP048627_1_573. KEGG R04955; MetaNetX MNXR109246.
- H+ + Hexanoyl-ACP + Malonyl-acyl-carrierprotein- -> CO2 + 3-oxooctanoyl-acp + ACP in the cytosol. hexanoyl-[acyl-carrier protein]:malonyl-[acyl-carrier-protein] C-acyltransferase (decarboxylating) (EC 2.3.1.179, 2.3.1.41), encoded by CP048627_1_572 or CP048627_1_575 or CP048627_1_578. KEGG R04957; MetaNetX MNXR109248.
- NADP + (R)-3-Hydroxyoctanoyl-[acyl-carrier protein] <-> H+ + NADPH + 3-oxooctanoyl-acp in the cytosol. (3R)-3-Hydroxyoctanoyl-[acyl-carrier-protein]:NADP+ oxidoreductase (EC 2.3.1.85, 2.3.1.86), encoded by CP048627_1_575. KEGG R04536; MetaNetX MNXR94953.
- R-3-hydroxypalmitoyl-acyl-carrierprotein- <-> H2O + (2E)-Hexadecenoyl-[acp] in the cytosol. (3R)-3-Hydroxypalmitoyl-[acyl-carrier-protein] hydro-lyase (EC 2.3.1.85, 2.3.1.86), encoded by CP048627_1_575. KEGG R04544; MetaNetX MNXR94881.
- H+ + NADH + (2E)-Hexadecenoyl-[acp] -> NAD + hexadecanoyl-acp in the cytosol. Hexadecanoyl-[acyl-carrier protein]:malonyl-CoA C-acyltransferase(decarboxylating, oxoacyl- and enoyl-reducing) (EC 1.3.1.9), encoded by CP048627_1_1223 or CP048627_1_1764 or CP048627_1_573. KEGG R04969; MetaNetX MNXR109258.
- H+ + NADH + (2E)-Hexadecenoyl-[acp] -> NAD + Palmitoyl-ACP in the cytosol. trans hexadecenoyl-[acp] reductase (EC 1.3.1.9), encoded by CP048627_1_1223 or CP048627_1_1764 or CP048627_1_573.
- H+ + Malonyl-acyl-carrierprotein- + Palmitoyl-ACP -> CO2 + ACP + 3-Oxooctadecanoyl-[acyl-carrier protein] in the cytosol. 3-oxoacyl-[acyl-carrier-protein] synthase (n-C18:0) (EC 2.3.1.179, 2.3.1.41), encoded by CP048627_1_578.
- H+ + NADPH + 3-Oxooctadecanoyl-[acyl-carrier protein] <-> NADP + R-3-Hydroxyoctadecanoyl-acyl-carrierprotein- in the cytosol. 3-oxoacyl-[acyl-carrier-protein] reductase (n-C18:0) (EC 1.1.1.100), no gene assigned.
- R-3-Hydroxyoctadecanoyl-acyl-carrierprotein- -> H2O + trans-octadec-2-enoyl-[acyl-carrier protein] in the cytosol. 3-hydroxyacyl-[acyl-carrier-protein] dehydratase (n-C18:0) (EC 4.2.1.59), no gene assigned. KEGG R07764; MetaNetX MNXR94883.
- (R)-3-Hydroxyoctanoyl-[acyl-carrier protein] -> H2O + (2E)-Octenoyl-[acp] in the cytosol. (3R)-3-Hydroxybutanoyl-[acyl-carrier-protein] hydro-lyase (EC 2.3.1.85, 2.3.1.86), encoded by CP048627_1_575. KEGG R04537; MetaNetX MNXR94888.
- H+ + NADH + (2E)-Octenoyl-[acp] -> NAD + Octanoyl-ACP in the cytosol. Octanoyl-[acyl-carrier protein]:malonyl-CoA C-acyltransferase(decarboxylating, oxoacyl- and enoyl-reducing) (EC 1.3.1.9), encoded by CP048627_1_1223 or CP048627_1_1764 or CP048627_1_573. KEGG R04958; MetaNetX MNXR109249.
- H+ + Octanoyl-ACP + Malonyl-acyl-carrierprotein- -> CO2 + 3-oxodecanoyl-acp + ACP in the cytosol. Octanoyl-[acyl-carrier protein]:malonyl-[acyl-carrier-protein] C-acyltransferase (decarboxylating) (EC 2.3.1.179, 2.3.1.41), encoded by CP048627_1_572 or CP048627_1_575 or CP048627_1_578. KEGG R04960; MetaNetX MNXR109251.
- H+ + NADPH + 3-oxodecanoyl-acp -> NADP + (R)-3-Hydroxydecanoyl-[acyl-carrier protein] in the cytosol. (3R)-3-Hydroxydecanoyl-[acyl-carrier-protein]:NADP+ oxidoreductase (EC 2.3.1.85, 2.3.1.86), encoded by CP048627_1_575. KEGG R04534; MetaNetX MNXR94941.
- (R)-3-Hydroxydecanoyl-[acyl-carrier protein] <-> H2O + (2E)-Decenoyl-[acp] in the cytosol. (3R)-3-Hydroxybutanoyl-[acyl-carrier-protein] hydro-lyase (EC 2.3.1.85, 2.3.1.86), encoded by CP048627_1_575. KEGG R04535; MetaNetX MNXR94876.
- H+ + NADH + (2E)-Decenoyl-[acp] -> NAD + Decanoyl-ACP in the cytosol. Decanoyl-[acyl-carrier protein]:malonyl-CoA C-acyltransferase(decarboxylating, oxoacyl- and enoyl-reducing) (EC 1.3.1.9), encoded by CP048627_1_1223 or CP048627_1_1764 or CP048627_1_573. KEGG R04961; MetaNetX MNXR109252.
- H+ + Decanoyl-ACP + Malonyl-acyl-carrierprotein- -> CO2 + 3-oxododecanoyl-acp + ACP in the cytosol. Decanoyl-[acyl-carrier protein]:malonyl-[acyl-carrier-protein] C-acyltransferase (decarboxylating) (EC 2.3.1.179, 2.3.1.41), encoded by CP048627_1_572 or CP048627_1_575 or CP048627_1_578. KEGG R04963; MetaNetX MNXR109254.
- NADP + D-3-Hydroxydodecanoyl-[acp] <-> H+ + NADPH + 3-oxododecanoyl-acp in the cytosol. (3R)-3-Hydroxydodecanoyl-[acyl-carrier-protein]:NADP+ oxidoreductase (EC 2.3.1.85, 2.3.1.86), encoded by CP048627_1_575. KEGG R04964; MetaNetX MNXR94942.
- H2O + Decanoyl-ACP -> H+ + ACP + Decanoate in the cytosol. fatty-acyl-ACP hydrolase (EC 3.1.2.14), no gene assigned. KEGG R08158; MetaNetX MNXR111735.
- ATP + CoA + Decanoate -> PPi + H+ + AMP + Decanoyl-CoA in the cytosol. fatty-acid--CoA ligase (decanoate), peroxisomal (EC 6.2.1.2, 6.2.1.3), no gene assigned. MetaNetX MNXR118203.
- H2O + Octanoyl-ACP -> H+ + ACP + octanoate in the cytosol. fatty-acyl-ACP hydrolase (EC 3.1.2.14), no gene assigned. KEGG R08157; MetaNetX MNXR111734.
- ATP + CoA + octanoate -> PPi + H+ + AMP + Octanoyl-CoA in the cytosol. octanoyl-CoA ligase (EC 6.2.1.2, 6.2.1.3), no gene assigned. MetaNetX MNXR99205.
- HMA <-> H2O + (2E)-Tetradecenoyl-[acp] in the cytosol. (3R)-3-Hydroxypalmitoyl-[acyl-carrier-protein] hydro-lyase (EC 2.3.1.85, 2.3.1.86), encoded by CP048627_1_575. KEGG R04568; MetaNetX MNXR94879.
- H+ + NADH + (2E)-Tetradecenoyl-[acp] -> NAD + Myristoyl-ACP in the cytosol. Tetradecanoyl-[acyl-carrier protein]:malonyl-CoA C-acyltransferase(decarboxylating, oxoacyl- and enoyl-reducing) (EC 1.3.1.9), encoded by CP048627_1_1223 or CP048627_1_1764 or CP048627_1_573. KEGG R04966; MetaNetX MNXR109255.
- H+ + Myristoyl-ACP + Malonyl-acyl-carrierprotein- -> CO2 + 3-oxohexadecanoyl-acp + ACP in the cytosol. Tetradecanoyl-[acyl-carrier protein]:malonyl-[acyl-carrier-protein] C-acyltransferase (decarboxylating) (EC 2.3.1.179, 2.3.1.41), encoded by CP048627_1_572 or CP048627_1_575 or CP048627_1_578. KEGG R04968; MetaNetX MNXR109257.
- NADP + R-3-hydroxypalmitoyl-acyl-carrierprotein- <-> H+ + NADPH + 3-oxohexadecanoyl-acp in the cytosol. (3R)-3-Hydroxypalmitoyl-[acyl-carrier-protein]:NADP+ oxidoreductase (EC 2.3.1.85, 2.3.1.86), encoded by CP048627_1_575. KEGG R04543; MetaNetX MNXR94946.
- H2O + Myristoyl-ACP -> H+ + ACP + Myristic acid in the cytosol. fatty-acyl-ACP hydrolase (EC 3.1.2.14), no gene assigned. KEGG R08159; MetaNetX MNXR111736.
- ATP + CoA + Myristic acid -> PPi + H+ + AMP + Myristoyl-CoA in the cytosol. acyl-coenzyme A ligase (EC 6.2.1.2, 6.2.1.3), no gene assigned.
- NADP + (R)-3-Hydroxybutanoyl-[acyl-carrier protein] <-> H+ + NADPH + Acetoacetyl-ACP in the cytosol. (3R)-3-Hydroxybutanoyl-[acyl-carrier protein]:NADP+ oxidoreductase (EC 2.3.1.85, 2.3.1.86), encoded by CP048627_1_575. KEGG R04533; MetaNetX MNXR94951.
- H+ + Malonyl-acyl-carrierprotein- + Acetyl-ACP -> CO2 + Acetoacetyl-ACP + ACP in the cytosol. Acyl-[acyl-carrier-protein]:malonyl-[acyl-carrier-protein] C-acyltransferase (decarboxylating) (EC 2.3.1.179, 2.3.1.41), encoded by CP048627_1_572 or CP048627_1_575 or CP048627_1_578. KEGG R04355; MetaNetX MNXR100912.
- H+ + NADPH + 4-methyl-3-oxo-hexanoyl-ACP <-> NADP + 4-methyl-3-hydroxy-hexanoyl-ACP in the cytosol. 4-methyl-3-oxo-hexanoyl-ACP:NADP+ oxidoreductase (EC 1.1.1.100), no gene assigned.
- H+ + NADPH + 6-methyl-3-oxo-octanoyl-ACP <-> NADP + 6-methyl-3-hydroxy-octanoyl-ACP in the cytosol. 6-methyl-3-oxo-octanoyl-ACP:NADP+ oxidoreductase (EC 1.1.1.100), no gene assigned.
- H+ + NADPH + 8-methyl-3-oxo-decanoyl-ACP <-> NADP + 8-methyl-3-hydroxy-decanoyl-ACP in the cytosol. 8-methyl-3-oxo-decanoyl-ACP:NADP+ oxidoreductase (EC 1.1.1.100), no gene assigned.
- H+ + NADPH + 10-methyl-3-oxo-dodecanoyl-ACP <-> NADP + 10-methyl-3-hydroxy-dodecanoyl-ACP in the cytosol. 10-methyl-3-oxo-dodecanoyl-ACP:NADP+ oxidoreductase (EC 1.1.1.100), no gene assigned.
- H+ + NADPH + 12-methyl-3-oxo-tetra-decanoyl-ACP <-> NADP + 12-methyl-3-hydroxy-tetra-decanoyl-ACP in the cytosol. 12-methyl-3-oxo-tetra-decanoyl-ACP:NADP+ oxidoreductase (EC 1.1.1.100), no gene assigned.
- H+ + NADPH + 14-methyl-3-oxo-hexa-decanoyl-ACP <-> NADP + 14-methyl-3-hydroxy-hexa-decanoyl-ACP in the cytosol. 14-methyl-3-oxo-hexa-decanoyl-ACP:NADP+ oxidoreductase (EC 1.1.1.100), no gene assigned.
- H+ + NADPH + 5-methyl-3-oxo-hexanoyl-ACP <-> NADP + 5-methyl-3-hydroxy-hexanoyl-ACP in the cytosol. 5-methyl-3-oxo-hexanoyl-ACP:NADP+ oxidoreductase (EC 1.1.1.100), no gene assigned.
- H+ + NADPH + 7-methyl-3-oxo-octanoyl-ACP <-> NADP + 7-methyl-3-hydroxy-octanoyl-ACP in the cytosol. 7-methyl-3-oxo-octanoyl-ACP:NADP+ oxidoreductase (EC 1.1.1.100), no gene assigned.
- H+ + NADPH + 9-methyl-3-oxo-decanoyl-ACP <-> NADP + 9-methyl-3-hydroxy-decanoyl-ACP in the cytosol. 9-methyl-3-oxo-decanoyl-ACP:NADP+ oxidoreductase (EC 1.1.1.100), no gene assigned.
- H+ + NADPH + 11-methyl-3-oxo-dodecanoyl-ACP <-> NADP + 11-methyl-3-hydroxy-dodecanoyl-ACP in the cytosol. 11-methyl-3-oxo-dodecanoyl-ACP:NADP+ oxidoreductase (EC 1.1.1.100), no gene assigned.
- H+ + NADPH + 13-methyl-3-oxo-tetra-decanoyl-ACP <-> NADP + 13-methyl-3-hydroxy-tetra-decanoyl-ACP in the cytosol. 13-methyl-3-oxo-tetra-decanoyl-ACP:NADP+ oxidoreductase (EC 1.1.1.100), no gene assigned.
- H+ + NADPH + 15-methyl-3-oxo-hexa-decanoyl-ACP <-> NADP + 15-methyl-3-hydroxy-hexa-decanoyl-ACP in the cytosol. 15-methyl-3-oxo-hexa-decanoyl-ACP:NADP+ oxidoreductase (EC 1.1.1.100), no gene assigned.
- H+ + NADPH + 4-methyl-3-oxo-pentanoyl-ACP <-> NADP + 4-methyl-3-hydroxy-pentanoyl-ACP in the cytosol. 4-methyl-3-oxo-pentanoyl-ACP:NADP+ oxidoreductase (EC 1.1.1.100), no gene assigned.
- H+ + NADPH + 6-methyl-3-oxo-heptanoyl-ACP <-> NADP + 6-methyl-3-hydroxy-heptanoyl-ACP in the cytosol. 6-methyl-3-oxo-heptanoyl-ACP:NADP+ oxidoreductase (EC 1.1.1.100), no gene assigned.
- H+ + NADPH + 8-methyl-3-oxo-nonanoyl-ACP <-> NADP + 8-methyl-3-hydroxy-nonanoyl-ACP in the cytosol. 8-methyl-3-oxo-nonanoyl-ACP:NADP+ oxidoreductase (EC 1.1.1.100), no gene assigned.
- H+ + NADPH + 10-methyl-3-oxo-undecanoyl-ACP <-> NADP + 10-methyl-3-hydroxy-undecanoyl-ACP in the cytosol. 10-methyl-3-oxo-undecanoyl-ACP:NADP+ oxidoreductase (EC 1.1.1.100), no gene assigned.
- H+ + NADPH + 12-methyl-3-oxo-tridecanoyl-ACP <-> NADP + 12-methyl-3-hydroxy-tridecanoyl-ACP in the cytosol. 12-methyl-3-oxo-tridecanoyl-ACP:NADP+ oxidoreductase (EC 1.1.1.100), no gene assigned.
- H+ + NADPH + 14-methyl-3-oxo-pentadecanoyl-ACP <-> NADP + 14-methyl-3-hydroxy-pentadecanoyl-ACP in the cytosol. 14-methyl-3-oxo-pentadecanoyl-ACP:NADP+ oxidoreductase (EC 1.1.1.100), no gene assigned.
- H+ + NADPH + 3-Oxooctodecanoyl-ACP <-> NADP + 3-Hydroxyoctodecanoyl-ACP in the cytosol. 3-Hydroxyoctodecanoyl-ACP:NADP+ oxidoreductase (EC 1.1.1.100), no gene assigned.
- H+ + NADH + trans-2,3-Dehydroacyl-[acyl-carrier protein] -> NAD + Acyl-[acyl-carrier protein] in the cytosol. acyl-[acyl-carrier-protein]:NAD+ oxidoreductase (EC 1.3.1.9), encoded by CP048627_1_1223 or CP048627_1_1764 or CP048627_1_573. KEGG R01403; MetaNetX MNXR106970.
- R-3-hydroxypalmitoyl-acyl-carrierprotein- <-> H2O + 2-Hexadecenoyl-[acyl-carrier protein] in the cytosol. (3R)-3-Hydroxypalmitoyl-[acyl-carrier protein] hydro-lyase (EC 4.2.1.59), no gene assigned.
- H+ + NADH + (2E)-Octadecenoyl-[acp] -> NAD + Stearoyl-[acyl-carrier protein] in the cytosol. rxn07579 (EC 1.3.1.9), encoded by CP048627_1_1223 or CP048627_1_1764 or CP048627_1_573. KEGG R07765; MetaNetX MNXR111353.
- H2O + Stearoyl-[acyl-carrier protein] -> H+ + ACP + ocdca in the cytosol. RXN-9548 (EC 3.1.2.14), no gene assigned.
- ATP + CoA + ocdca -> PPi + H+ + AMP + strcoa in the cytosol. acyl-coenzyme A ligase (EC 6.2.1.2, 6.2.1.3), no gene assigned. MetaNetX MNXR99164.
- H+ + Malonyl-acyl-carrierprotein- + cis-dec-3-enoyl-[acyl-carrier protein] -> CO2 + ACP + 3-oxo-cis-dodec-5-enoyl-[acyl-carrier protein] in the cytosol. 3-oxoacyl-[acyl-carrier-protein] synthase (n-C12:1) (EC 2.3.1.179, 2.3.1.41), encoded by CP048627_1_578.
- H+ + NADPH + 3-oxo-cis-dodec-5-enoyl-[acyl-carrier protein] <-> NADP + (R)-3-hydroxy-cis-dodec-5-enoyl-[acyl-carrier protein] in the cytosol. 3-oxoacyl-[acyl-carrier-protein] reductase (n-C12:1) (EC 1.1.1.100), no gene assigned.
- (R)-3-hydroxy-cis-dodec-5-enoyl-[acyl-carrier protein] -> H2O + trans-3-cis-5-dodecenoyl-[acyl-carrier protein] in the cytosol. 3-hydroxyacyl-[acyl-carrier-protein] dehydratase (n-C12:1) (EC 4.2.1.59), no gene assigned.
- H+ + NADH + trans-3-cis-5-dodecenoyl-[acyl-carrier protein] <-> NAD + cis-dodec-5-enoyl-[acyl-carrier protein] in the cytosol. enoyl-[acyl-carrier-protein] reductase (NADH) (n-C12:1) (EC 1.3.1.9), encoded by CP048627_1_1223 or CP048627_1_1764 or CP048627_1_573.
- H+ + Malonyl-acyl-carrierprotein- + cis-dodec-5-enoyl-[acyl-carrier protein] -> CO2 + ACP + 3-oxo-cis-myristol-7-eoyl-[acyl-carrier protein] in the cytosol. 3-oxoacyl-[acyl-carrier-protein] synthase (n-C14:1) (EC 2.3.1.179, 2.3.1.41), encoded by CP048627_1_578.
- H+ + NADPH + 3-oxo-cis-myristol-7-eoyl-[acyl-carrier protein] <-> NADP + (R)-3-hydroxy-cis-myristol-7-eoyl-[acyl-carrier protein] in the cytosol. 3-oxoacyl-[acyl-carrier-protein] reductase (n-C14:1) (EC 1.1.1.100), no gene assigned.
- (R)-3-hydroxy-cis-myristol-7-eoyl-[acyl-carrier protein] -> H2O + trans-3-cis-7-myristoleoyl-[acyl-carrier protein] in the cytosol. 3-hydroxyacyl-[acyl-carrier-protein] dehydratase (n-C14:1) (EC 4.2.1.59), no gene assigned.
- H+ + NADH + trans-3-cis-7-myristoleoyl-[acyl-carrier protein] <-> NAD + Tetradecenoyl-ACP in the cytosol. enoyl-[acyl-carrier-protein] reductase (NADH) (n-C14:1) (EC 1.3.1.9), encoded by CP048627_1_1223 or CP048627_1_1764 or CP048627_1_573.
- H+ + Malonyl-acyl-carrierprotein- + Tetradecenoyl-ACP -> CO2 + ACP + 3-oxo-cis-palm-9-eoyl-[acyl-carrier protein] in the cytosol. 3-oxoacyl-[acyl-carrier-protein] synthase (n-C16:1) (EC 2.3.1.179, 2.3.1.41), encoded by CP048627_1_578.
- H+ + NADPH + 3-oxo-cis-palm-9-eoyl-[acyl-carrier protein] <-> NADP + (R)-3-hydroxy-cis-palm-9-eoyl-[acyl-carrier protein] in the cytosol. 3-oxoacyl-[acyl-carrier-protein] reductase (n-C16:1) (EC 1.1.1.100), no gene assigned.
- (R)-3-hydroxy-cis-palm-9-eoyl-[acyl-carrier protein] -> H2O + trans-3-cis-9-palmitoleoyl-[acyl-carrier protein] in the cytosol. 3-hydroxyacyl-[acyl-carrier-protein] dehydratase (n-C16:1) (EC 4.2.1.59), no gene assigned.
- H+ + NADH + trans-3-cis-9-palmitoleoyl-[acyl-carrier protein] <-> NAD + Hexadecenoyl-ACP in the cytosol. enoyl-[acyl-carrier-protein] reductase (NADH) (n-C16:1) (EC 1.3.1.9), encoded by CP048627_1_1223 or CP048627_1_1764 or CP048627_1_573.
- H+ + Malonyl-acyl-carrierprotein- + Hexadecenoyl-ACP -> CO2 + ACP + 3-oxo-cis-vacc-11-enoyl-[acyl-carrier protein] in the cytosol. 3-oxoacyl-[acyl-carrier-protein] synthase (n-C18:1) (EC 2.3.1.179, 2.3.1.41), encoded by CP048627_1_578.
- H+ + NADPH + 3-oxo-cis-vacc-11-enoyl-[acyl-carrier protein] <-> NADP + (R)-3-hydroxy-cis-vacc-11-enoyl-[acyl-carrier protein] in the cytosol. 3-oxoacyl-[acyl-carrier-protein] reductase (n-C18:1) (EC 1.1.1.100), no gene assigned.
- (R)-3-hydroxy-cis-vacc-11-enoyl-[acyl-carrier protein] -> H2O + trans-3-cis-11-vacceoyl-[acyl-carrier protein] in the cytosol. 3-hydroxyacyl-[acyl-carrier-protein] dehydratase (n-C18:1) (EC 4.2.1.59), no gene assigned.
- H+ + NADH + trans-3-cis-11-vacceoyl-[acyl-carrier protein] <-> NAD + Octadecenoyl-ACP in the cytosol. enoyl-[acyl-carrier-protein] reductase (NADH) (n-C18:1) (EC 1.3.1.9), encoded by CP048627_1_1223 or CP048627_1_1764 or CP048627_1_573.
- ATP [cytosol] + CoA [cytosol] + H+ [extracellular space] + Decanoate [extracellular space] -> PPi [cytosol] + 2 H+ [cytosol] + AMP [cytosol] + Decanoyl-CoA [cytosol]. fatty-acid-CoA ligase (decanoate transport via vectoral Co-A coupling) (EC 6.2.1.2, 6.2.1.3), no gene assigned.
- ATP [cytosol] + CoA [cytosol] + H+ [extracellular space] + ddca [extracellular space] -> PPi [cytosol] + 2 H+ [cytosol] + AMP [cytosol] + Lauroyl-CoA [cytosol]. fatty-acid-CoA ligase (dodecanoate transport via vectoral Co-A coupling) (EC 6.2.1.2, 6.2.1.3), no gene assigned.
- ATP [cytosol] + CoA [cytosol] + H+ [extracellular space] + Myristic acid [extracellular space] -> PPi [cytosol] + 2 H+ [cytosol] + AMP [cytosol] + Myristoyl-CoA [cytosol]. fatty-acid-CoA ligase (tetradecanoate transport via vectoral Co-A coupling) (EC 6.2.1.2, 6.2.1.3), no gene assigned.
- ATP [cytosol] + CoA [cytosol] + H+ [extracellular space] + tetradecenoate [extracellular space] -> PPi [cytosol] + H+ [cytosol] + AMP [cytosol] + Tetradecenoyl-CoA [cytosol]. fatty-acid-CoA ligase (tetradecenoate transport via vectoral Co-A coupling) (EC 6.2.1.2, 6.2.1.3), no gene assigned.
- ATP [cytosol] + CoA [cytosol] + H+ [extracellular space] + Palmitate [extracellular space] -> PPi [cytosol] + 2 H+ [cytosol] + AMP [cytosol] + Palmitoyl-CoA [cytosol]. fatty-acid-CoA ligase (hexadecanoate transport via vectoral Co-A coupling) (EC 6.2.1.2, 6.2.1.3), no gene assigned.
- ATP [cytosol] + CoA [cytosol] + H+ [extracellular space] + hexadecenoate [extracellular space] -> PPi [cytosol] + H+ [cytosol] + AMP [cytosol] + Hexadecenoyl-CoA [cytosol]. fatty-acid-CoA ligase (hexadecenoate transport via vectoral Co-A coupling) (EC 6.2.1.2, 6.2.1.3), no gene assigned.
- ATP [cytosol] + CoA [cytosol] + H+ [extracellular space] + ocdca [extracellular space] -> PPi [cytosol] + 2 H+ [cytosol] + AMP [cytosol] + strcoa [cytosol]. fatty-acid-CoA ligase (octadecanoate transport via vectoral Co-A coupling) (EC 6.2.1.2, 6.2.1.3), no gene assigned.
- ATP [cytosol] + CoA [cytosol] + H+ [extracellular space] + octadecenoate [extracellular space] -> PPi [cytosol] + H+ [cytosol] + AMP [cytosol] + Octadecenoyl-CoA [cytosol]. fatty-acid-CoA ligase (octadecenoate transport via vectoral Co-A coupling) (EC 6.2.1.2, 6.2.1.3), no gene assigned.
- ATP [cytosol] + CoA [cytosol] + H+ [extracellular space] + Hexanoate [extracellular space] -> PPi [cytosol] + 2 H+ [cytosol] + AMP [cytosol] + Hexanoyl-CoA [cytosol]. fatty-acid-CoA ligase (hexanoate transport via vectoral Co-A coupling) (EC 6.2.1.2, 6.2.1.3), no gene assigned.
- ATP [cytosol] + CoA [cytosol] + H+ [extracellular space] + octanoate [extracellular space] -> PPi [cytosol] + 2 H+ [cytosol] + AMP [cytosol] + Octanoyl-CoA [cytosol]. fatty-acid-CoA ligase (octanoate transport via vectoral Co-A coupling) (EC 6.2.1.2, 6.2.1.3), no gene assigned.
- ATP + CoA + octadecynoate -> PPi + AMP + Octadecynoyl-CoA in the cytosol. fatty-acid--CoA ligase (octadecynoate) (EC 6.2.1.2, 6.2.1.3), no gene assigned.
- H2O + Octadecanoyl-ACP -> H+ + ACP + ocdca in the cytosol. fatty-acyl-ACP hydrolase (EC 3.1.2.14), no gene assigned.
- ATP + CoA + Fatty acid (Iso-C16:1) <-> PPi + H+ + AMP + Iso-C16:1 CoA in the cytosol. fatty-acid--CoA ligase (Iso-C16:1) (EC 6.2.1.2, 6.2.1.3), no gene assigned.
- ATP + CoA + Fatty acid (Anteiso-C17:1) <-> PPi + H+ + AMP + Anteiso-C17:1 CoA in the cytosol. fatty-acid--CoA ligase (anteiso-C17:1) (EC 6.2.1.2, 6.2.1.3), no gene assigned.
- ATP + CoA + Fatty acid (Iso-C17:1) <-> PPi + H+ + AMP + Iso-C17:1 CoA in the cytosol. fatty-acid--CoA ligase (Iso-C17:1) (EC 6.2.1.2, 6.2.1.3), no gene assigned.
- ATP + CoA + fa1 -> PPi + AMP + Iso-C14:0 CoA in the cytosol. fatty-acid--CoA ligase (Iso-C14:0) (EC 6.2.1.2, 6.2.1.3), no gene assigned.
- ATP + CoA + fa4 -> PPi + AMP + Anteiso-C15:0 CoA in the cytosol. fatty-acid--CoA ligase (anteiso-C15:0) (EC 6.2.1.2, 6.2.1.3), no gene assigned.
- ATP + CoA + fa3 -> PPi + AMP + Iso-C15:0 CoA in the cytosol. fatty-acid--CoA ligase (Iso-C15:0) (EC 6.2.1.2, 6.2.1.3), no gene assigned.
- ATP + CoA + fa6 -> PPi + AMP + Iso-C16:0 CoA in the cytosol. fatty-acid--CoA ligase (Iso-C16:0) (EC 6.2.1.2, 6.2.1.3), no gene assigned.
- ATP + CoA + fa11 -> PPi + AMP + Iso-C17:0 CoA in the cytosol. fatty-acid--CoA ligase (Iso-C17:0) (EC 6.2.1.2, 6.2.1.3), no gene assigned.
- ATP + CoA + Oleate -> PPi + H+ + AMP + cis-octadec-9-enoyl-coa in the cytosol. acyl coa transferase (c18:1(c9)) (EC 6.2.1.2, 6.2.1.3), no gene assigned. MetaNetX MNXR122919.
- 12 H+ + 8 NADPH + 4 Malonyl-acyl-carrierprotein- + Iso-C6:0 ACP -> 4 H2O + 4 CO2 + 8 NADP + 4 ACP + Iso-C14:0 ACP in the cytosol. b-ketoacyl synthetase (Iso-C14:0) (EC 2.3.1.179, 2.3.1.41), encoded by CP048627_1_578.
- 12 H+ + 8 NADPH + 4 Malonyl-acyl-carrierprotein- + Iso-C7:0 ACP -> 4 H2O + 4 CO2 + 8 NADP + 4 ACP + iso-C15:0 ACP in the cytosol. b-ketoacyl synthetase (Iso-C15:0) (EC 2.3.1.179, 2.3.1.41), encoded by CP048627_1_578.
- 15 H+ + 10 NADPH + 5 Malonyl-acyl-carrierprotein- + Fatty Acid (n-C5:0 ACP) -> 5 H2O + 5 CO2 + 10 NADP + 5 ACP + pentadecanoyl-ACP (n-C15:0ACP) in the cytosol. b-ketoacyl synthetase (C15:0) (EC 2.3.1.179, 2.3.1.41), encoded by CP048627_1_578.
- 15 H+ + 10 NADPH + 5 Malonyl-acyl-carrierprotein- + Iso-C6:0 ACP -> 5 H2O + 5 CO2 + 10 NADP + 5 ACP + Iso-C16:0 ACP in the cytosol. b-ketoacyl synthetase (Iso-C16:0) (EC 2.3.1.179, 2.3.1.41), encoded by CP048627_1_578.
- 18 H+ + 12 NADPH + 6 Malonyl-acyl-carrierprotein- + Fatty Acid (n-C5:0 ACP) -> 6 H2O + 6 CO2 + 12 NADP + 6 ACP + heptadecanoyl-ACP (n-C17:0ACP) in the cytosol. b-ketoacyl synthetase (C17:0) (EC 2.3.1.179, 2.3.1.41), encoded by CP048627_1_578.